# Cardiolipin Biosynthesis CL(10:0/10:0/10:0/21:0) (SMP0175286)

Organism: Homo sapiens
Category: Metabolic

## Summary
Cardiolipin (CL) is an important component of the inner mitochondrial membrane where it constitutes about 20% of the total lipid composition. It is essential for the optimal function of numerous enzymes that are involved in mitochondrial energy metabolism (Wikipedia). Cardiolipin biosynthesis occurs mainly in the mitochondria, but there also exists an alternative synthesis route for CDP-diacylglycerol that takes place in the endoplasmic reticulum. This second route may supplement this pathway. All membrane-localized enzymes are coloured dark green in the image. First, dihydroxyacetone phosphate (or glycerone phosphate) from glycolysis is used by the cytosolic enzyme glycerol-3-phosphate dehydrogenase [NAD(+)] to synthesize sn-glycerol 3-phosphate. Second, the mitochondrial outer membrane enzyme glycerol-3-phosphate acyltransferase esterifies an acyl-group to the sn-1 position of sn-glycerol 3-phosphate to form 1-acyl-sn-glycerol 3-phosphate (lysophosphatidic acid or LPA). Third, the enzyme 1-acyl-sn-glycerol-3-phosphate acyltransferase converts LPA into phosphatidic acid (PA or 1,2-diacyl-sn-glycerol 3-phosphate) by esterifying an acyl-group to the sn-2 position of the glycerol backbone. PA is then transferred to the inner mitochondrial membrane to continue cardiolipin synthesis. Fourth, magnesium-dependent phosphatidate cytidylyltransferase catalyzes the conversion of PA into CDP-diacylglycerol. Fifth, CDP-diacylglycerol--glycerol-3-phosphate 3-phosphatidyltransferase synthesizes phosphatidylglycerophosphate (PGP). Sixth, phosphatidylglycerophosphatase and protein-tyrosine phosphatase dephosphorylates PGP to form phosphatidylglycerol (PG). Last, cardiolipin synthase catalyzes the synthesis of cardiolipin by transferring a phosphatidyl group from a second CDP-diacylglycerol to PG. It requires a divalent metal cation cofactor.

## References
PMID 16678169, PMID 21173190, PMID 22409430, PMID 18238778, PMID 16460752, PMID 24549054, PMID 7772607, PMID 14702039, PMID 17974005